One subsystem of output_orthofinder_from_LF82 (PaulineGHG/aucomana), a genome-scale metabolic model of an organism or community that the file does not name: 7 reactions and 8 genes.

- N-acetyl-β-D-glucosamine-1,6-anhydro-N-acetyl-β-D-muramate + H2O => N-acetyl-β-D-glucosamine + 1,6-anhydro-N-acetyl-β-muramate in the cytosol. Beta-hexosaminidase, encoded by EC042_1177.
- 1,6-anhydro-N-acetyl-β-muramate + ATP + H2O => H+ + N-acetyl-D-muramate 6-phosphate + ADP in the cytosol. Anhydro-N-acetylmuramic acid kinase, encoded by EC042_1809.
- N-acetyl-D-muramate 6-phosphate + H2O <=> N-acetyl-D-glucosamine 6-phosphate + (R)-lactate in the cytosol. N-acetylmuramic acid 6-phosphate etherase, encoded by EC042_2637.
- N-acetyl-D-glucosamine 6-phosphate + H2O => D-glucosamine 6-phosphate + acetate in the cytosol. N-acetylglucosamine-6-phosphate deacetylase, encoded by EC042_0705.
- D-glucosamine 6-phosphate <=> α-D-glucosamine 1-phosphate in the cytosol. Phosphoglucosamine mutase, encoded by EC042_3467 and EC042_2275.
- L-alanyl-γ-D-glutamyl-meso-2,6-diaminopimeloyl-D-alanine + H2O => L-alanyl-γ-D-glutamyl-meso-diaminopimelate + D-alanine in the cytosol. Muramoyltetrapeptide carboxypeptidase, encoded by EC042_1243.
- UDP-N-acetyl-α-D-glucosamine + phosphoenolpyruvate => UDP-N-acetyl-α-D-glucosamine-enolpyruvate + phosphate in the cytosol. UDP-N-acetylglucosamine 1-carboxyvinyltransferase, encoded by EC042_3479.

Subsystem: peptidoglycan recycling I